# Biosynthesis of amino acids - Lytechinus variegatus (green sea urchin)
KEGG pathway lvg01230
Organism: Lytechinus variegatus (green sea urchin) (Eukaryotes > Animals > other Deuterostomes > Echinoderms)
Genes are placed on KEGG's reference pathway by orthology. The organism may not use every step.
Class: Pathway map

This map presents a modular architecture of the biosynthesis pathways of twenty amino acids, which may be viewed as consisting of the core part and its extensions. The core part is the KEGG module for conversion of three-carbon compounds from glyceraldehyde-3P to pyruvate, together with the pathways around serine and glycine. This KEGG module is the most conserved one in the KEGG MODULE database and is found in almost all the completely sequenced genomes. The extensions are the pathways containing the reaction modules RM001, RM033, RM032, and RM002 for biosynthesis of branched-chain amino acids (left) and basic amino acids (bottom), and the pathways for biosynthesis of histidine and aromatic amino acids (top right). It is interesting to note that the so-called essential amino acids that cannot be synthesized in human and other organisms generally appear in these extensions. Furthermore, the bottom extension of basic amino acids appears to be most divergent containing multiple pathways for lysine biosynthesis and multiple gene sets for arginine biosynthesis.

Glycolysis, core module involving three-carbon compounds (module M00002, complete in this genome):
(1) Glycerone phosphate <=> D-Glyceraldehyde 3-phosphate. D-Glyceraldehyde 3-phosphate <=> Glycerone phosphate (R01015, EC 5.3.1.1). Catalysed by triosephosphate isomerase (TIM): 121427447.
(2) D-Glyceraldehyde 3-phosphate <=> 3-Phospho-D-glyceroyl phosphate. D-Glyceraldehyde 3-phosphate + Orthophosphate + NAD+ <=> 3-Phospho-D-glyceroyl phosphate + NADH + H+ (R01061, EC 1.2.1.12). Catalysed by glyceraldehyde 3-phosphate dehydrogenase (phosphorylating): 121425236, 121425436, 121427466.
(3) 3-Phospho-D-glyceroyl phosphate <=> 3-Phospho-D-glycerate. ATP + 3-Phospho-D-glycerate <=> ADP + 3-Phospho-D-glyceroyl phosphate (R01512, EC 2.7.2.3). Catalysed by phosphoglycerate kinase: 121413556.
(4) 3-Phospho-D-glycerate <=> 2-Phospho-D-glycerate. 2-Phospho-D-glycerate <=> 3-Phospho-D-glycerate (R01518, EC 5.4.2.12). Catalysed by 2,3-bisphosphoglycerate-independent phosphoglycerate mutase: 121424952.
(5) 2-Phospho-D-glycerate <=> Phosphoenolpyruvate. 2-Phospho-D-glycerate <=> Phosphoenolpyruvate + H2O (R00658, EC 4.2.1.11). Catalysed by enolase 1/2/3: 121427376; enolase 4: eno4 (121425054).
(6) Phosphoenolpyruvate => Pyruvate. ATP + Pyruvate <=> ADP + Phosphoenolpyruvate (R00200, EC 2.7.1.40). Catalysed by pyruvate kinase: 121411240.

Urea cycle (module M00029, complete in this genome):
(1) Ammonia => Carbamoyl phosphate. 2 ATP + Ammonia + CO2 + H2O <=> 2 ADP + Orthophosphate + Carbamoyl phosphate (R00149, EC 6.3.4.16). Catalysed by carbamoyl-phosphate synthase (ammonia): cps1 (121424277).
(2) Carbamoyl phosphate + L-Ornithine => L-Citrulline. Carbamoyl phosphate + L-Ornithine <=> Orthophosphate + L-Citrulline (R01398, EC 2.1.3.3). Catalysed by ornithine carbamoyltransferase: 121414164, 121414165.
(3) L-Citrulline + L-Aspartate => N-(L-Arginino)succinate. ATP + L-Citrulline + L-Aspartate <=> AMP + Diphosphate + N-(L-Arginino)succinate (R01954, EC 6.3.4.5). Catalysed by argininosuccinate synthase: ass1 (121428509).
(4) N-(L-Arginino)succinate => L-Arginine + Fumarate. N-(L-Arginino)succinate <=> Fumarate + L-Arginine (R01086, EC 4.3.2.1). Catalysed by argininosuccinate lyase: asl (121409125).
(5) L-Arginine => L-Ornithine + Urea. L-Arginine + H2O <=> L-Ornithine + Urea (R00551, EC 3.5.3.1). Catalysed by arginase: 121419188.

Pentose phosphate pathway, non-oxidative phase, fructose-6P => ribose-5P (module M00007, complete in this genome):
(1) D-Fructose 6-phosphate + D-Glyceraldehyde 3-phosphate <=> D-Erythrose 4-phosphate + D-Xylulose 5-phosphate (R01067, EC 2.2.1.1). Catalysed by transketolase: 121411316.
(2) D-Erythrose 4-phosphate + D-Fructose 6-phosphate <=> Sedoheptulose 7-phosphate + D-Glyceraldehyde 3-phosphate. Sedoheptulose 7-phosphate + D-Glyceraldehyde 3-phosphate <=> D-Erythrose 4-phosphate + D-Fructose 6-phosphate (R08575, EC 2.2.1.2). Catalysed by transaldolase: taldo1 (121405802).
(3) Sedoheptulose 7-phosphate + D-Glyceraldehyde 3-phosphate <=> D-Ribose 5-phosphate + D-Xylulose 5-phosphate (R01641, EC 2.2.1.1). Catalysed by transketolase: 121411316.
(4) D-Xylulose 5-phosphate <=> D-Ribulose 5-phosphate. D-Ribulose 5-phosphate <=> D-Xylulose 5-phosphate (R01529, EC 5.1.3.1). Catalysed by ribulose-phosphate 3-epimerase: 121411663.
(5) D-Ribulose 5-phosphate <=> D-Ribose 5-phosphate. D-Ribose 5-phosphate <=> D-Ribulose 5-phosphate (R01056, EC 5.3.1.6). Catalysed by ribose 5-phosphate isomerase A: rpia (121424876).

Citrate cycle, first carbon oxidation, oxaloacetate => 2-oxoglutarate (module M00010, complete in this genome):
(1) Oxaloacetate + Acetyl-CoA => Citrate. Citrate + CoA <=> Acetyl-CoA + H2O + Oxaloacetate (R00351, EC 2.3.3.1). Catalysed by citrate synthase: cs (121426108).
(2) Citrate => Isocitrate. Citrate <=> cis-Aconitate + H2O (R01325, EC 4.2.1.3). Catalysed by aconitate hydratase: aco1 (121410397), aco2 (121422352). Then: Isocitrate <=> cis-Aconitate + H2O (R01900, EC 4.2.1.3). Catalysed by aconitate hydratase: aco1, aco2. Alternatively: Citrate <=> Isocitrate (R01324, EC 4.2.1.3). Catalysed by aconitate hydratase: aco1, aco2.
(3) Isocitrate => 2-Oxoglutarate. Isocitrate + NADP+ <=> Oxalosuccinate + NADPH + H+ (R01899, EC 1.1.1.42). Catalysed by isocitrate dehydrogenase: idh2 (121411271), 121416811. Then: Oxalosuccinate <=> 2-Oxoglutarate + CO2 (R00268, EC 1.1.1.42). Catalysed by isocitrate dehydrogenase: idh2, 121416811. Alternatively: Isocitrate + NADP+ <=> 2-Oxoglutarate + CO2 + NADPH + H+ (R00267, EC 1.1.1.42). Catalysed by isocitrate dehydrogenase: idh2, 121416811. Alternatively: Isocitrate + NAD+ <=> 2-Oxoglutarate + CO2 + NADH + H+ (R00709, EC 1.1.1.41). Catalysed by isocitrate dehydrogenase (NAD+): idh3g (121410613), 121416045, 121416142, idh3b (121424964).

Serine biosynthesis, glycerate-3P => serine (module M00020, complete in this genome):
(1) 3-Phospho-D-glycerate <=> 3-Phosphonooxypyruvate. 3-Phospho-D-glycerate + NAD+ <=> 3-Phosphonooxypyruvate + NADH + H+ (R01513, EC 1.1.1.95). Catalysed by D-3-phosphoglycerate dehydrogenase / 2-oxoglutarate reductase: phgdh (121426212).
(2) 3-Phosphonooxypyruvate <=> O-Phospho-L-serine. O-Phospho-L-serine + 2-Oxoglutarate <=> 3-Phosphonooxypyruvate + L-Glutamate (R04173, EC 2.6.1.52). Catalysed by phosphoserine aminotransferase: psat1 (121411241).
(3) O-Phospho-L-serine => L-Serine. O-Phospho-L-serine + H2O <=> L-Serine + Orthophosphate (R00582, EC 3.1.3.3). Catalysed by phosphoserine phosphatase: 121409258.

Proline biosynthesis, glutamate => proline (module M00015, complete in this genome):
(1) L-Glutamate => L-Glutamyl 5-phosphate. ATP + L-Glutamate <=> ADP + L-Glutamyl 5-phosphate (R00239, EC 2.7.2.11). Catalysed by delta-1-pyrroline-5-carboxylate synthetase: 121424734.
(2) L-Glutamyl 5-phosphate => L-Glutamate 5-semialdehyde. L-Glutamate 5-semialdehyde + Orthophosphate + NADP+ <=> L-Glutamyl 5-phosphate + NADPH + H+ (R03313, EC 1.2.1.41). Catalysed by delta-1-pyrroline-5-carboxylate synthetase: 121424734.
(3) L-Glutamate 5-semialdehyde => (S)-1-Pyrroline-5-carboxylate. L-Glutamate 5-semialdehyde <=> (S)-1-Pyrroline-5-carboxylate + H2O (R03314). Non-enzymatic.
(4) (S)-1-Pyrroline-5-carboxylate => L-Proline. L-Proline + NADP+ <=> (S)-1-Pyrroline-5-carboxylate + NADPH + H+ (R01251, EC 1.5.1.2). Catalysed by pyrroline-5-carboxylate reductase: 121416726, 121422765, 121429015.

Cysteine biosynthesis, homocysteine + serine => cysteine (module M00338, complete in this genome):
(1) L-Serine + L-Homocysteine => L-Cystathionine. L-Serine + L-Homocysteine <=> L-Cystathionine + H2O (R01290, EC 4.2.1.22). Catalysed by cystathionine beta-synthase: 121420397.
(2) L-Cystathionine => L-Cysteine. L-Cystathionine + H2O <=> L-Cysteine + Ammonia + 2-Oxobutanoate (R01001, EC 4.4.1.1). Catalysed by cystathionine gamma-lyase: 121407375, 121408137, 121409384, 121423752, 121423789.

Further reactions:
3-Methyl-2-oxobutanoic acid <=> L-Valine. L-Valine + 2-Oxoglutarate <=> 3-Methyl-2-oxobutanoic acid + L-Glutamate (R01214, EC 2.6.1.42). Catalysed by branched-chain amino acid aminotransferase: 121422063, 121422143.
(S)-3-Methyl-2-oxopentanoic acid <=> L-Isoleucine. L-Isoleucine + 2-Oxoglutarate <=> (S)-3-Methyl-2-oxopentanoic acid + L-Glutamate (R02199, EC 2.6.1.42). Catalysed by branched-chain amino acid aminotransferase: 121422063, 121422143.
L-Homocysteine => L-Methionine. 5-Methyltetrahydrofolate + L-Homocysteine <=> Tetrahydrofolate + L-Methionine (R00946, EC 2.1.1.13). Catalysed by 5-methyltetrahydrofolate--homocysteine methyltransferase: 121418244.
L-Glutamate => N-Acetyl-L-glutamate. Acetyl-CoA + L-Glutamate <=> CoA + N-Acetyl-L-glutamate (R00259, EC 2.3.1.1). Catalysed by N-acetylglutamate synthase: nags (121423918).
L-Threonine => 2-Oxobutanoate. L-Threonine <=> 2-Oxobutanoate + Ammonia (R00996, EC 4.3.1.19). Catalysed by threonine dehydratase: 121424071; L-serine/L-threonine ammonia-lyase: 121408374.
L-Methionine => S-Adenosyl-L-methionine. Orthophosphate + Diphosphate + S-Adenosyl-L-methionine <=> ATP + L-Methionine + H2O (R00177, EC 2.5.1.6). Catalysed by S-adenosylmethionine synthetase: 121407775, 121408780, 121419148, 121432020.
N-Acetylornithine => L-Ornithine. N-Acetylornithine + H2O <=> Acetate + L-Ornithine (R00669, EC 3.5.1.14). Catalysed by aminoacylase: 121410450, 121410729.
D-Fructose 6-phosphate <=> D-Fructose 1,6-bisphosphate. ATP + D-Fructose 6-phosphate <=> ADP + D-Fructose 1,6-bisphosphate (R00756, EC 2.7.1.11). Catalysed by 6-phosphofructokinase 1: 121426977.
D-Fructose 1,6-bisphosphate <=> D-Glyceraldehyde 3-phosphate. D-Fructose 1,6-bisphosphate <=> Glycerone phosphate + D-Glyceraldehyde 3-phosphate (R01068, EC 4.1.2.13). Catalysed by fructose-bisphosphate aldolase, class I: 121408757.
Phenylpyruvate => L-Phenylalanine. L-Phenylalanine + 2-Oxoglutarate <=> Phenylpyruvate + L-Glutamate (R00694, EC 2.6.1.1). Catalysed by aspartate aminotransferase, cytoplasmic: got1 (121424959); aspartate aminotransferase, mitochondrial: got2 (121408316); bifunctional aspartate aminotransferase and glutamate/aspartate-prephenate aminotransferase: 121410834.
3-(4-Hydroxyphenyl)pyruvate => L-Tyrosine. L-Tyrosine + 2-Oxoglutarate <=> 3-(4-Hydroxyphenyl)pyruvate + L-Glutamate (R00734, EC 2.6.1.1). Catalysed by aspartate aminotransferase, cytoplasmic: got1; aspartate aminotransferase, mitochondrial: got2; bifunctional aspartate aminotransferase and glutamate/aspartate-prephenate aminotransferase: 121410834.
Prephenate => L-Arogenate. Oxaloacetate + L-Arogenate <=> L-Aspartate + Prephenate (R01731, EC 2.6.1.78). Catalysed by bifunctional aspartate aminotransferase and glutamate/aspartate-prephenate aminotransferase: 121410834.
Prephenate => L-Arogenate. L-Arogenate + 2-Oxoglutarate <=> Prephenate + L-Glutamate (R07276, EC 2.6.1.79). Catalysed by bifunctional aspartate aminotransferase and glutamate/aspartate-prephenate aminotransferase: 121410834.
O-Acetyl-L-serine + Hydrogen sulfide => L-Cysteine. O-Acetyl-L-serine + Hydrogen sulfide <=> L-Cysteine + Acetate (R00897, EC 2.5.1.47). Catalysed by cysteine synthase: 121419147.
D-Ribose 5-phosphate => 5-Phospho-alpha-D-ribose 1-diphosphate. ATP + D-Ribose 5-phosphate <=> AMP + 5-Phospho-alpha-D-ribose 1-diphosphate (R01049, EC 2.7.6.1). Catalysed by ribose-phosphate pyrophosphokinase: 121412092.
Pyruvate => Oxaloacetate. ATP + Pyruvate + HCO3- <=> ADP + Orthophosphate + Oxaloacetate (R00344, EC 6.4.1.1). Catalysed by pyruvate carboxylase: pc (121419398).
L-Aspartate <=> Oxaloacetate. L-Aspartate + 2-Oxoglutarate <=> Oxaloacetate + L-Glutamate (R00355, EC 2.6.1.1). Catalysed by aspartate aminotransferase, cytoplasmic: got1; aspartate aminotransferase, mitochondrial: got2.
L-Aspartate => L-Asparagine. ATP + L-Aspartate + L-Glutamine + H2O <=> AMP + Diphosphate + L-Asparagine + L-Glutamate (R00578, EC 6.3.5.4). Catalysed by asparagine synthase (glutamine-hydrolysing): 121426071, 121426791, 121426902.
L-Glutamate => L-Glutamine. ATP + L-Glutamate + Ammonia <=> ADP + Orthophosphate + L-Glutamine (R00253, EC 6.3.1.2). Catalysed by glutamine synthetase: glul (121429138).
L-Threonine <=> Glycine. L-Threonine <=> Glycine + Acetaldehyde (R00751, EC 4.1.2.48). Catalysed by threonine aldolase: 121423103.
Glycine <=> L-Serine. 5,10-Methylenetetrahydrofolate + Glycine + H2O <=> Tetrahydrofolate + L-Serine (R00945, EC 2.1.2.1). Catalysed by glycine hydroxymethyltransferase: shmt2 (121410741), 121422525.
L-Serine => Pyruvate. L-Serine <=> Pyruvate + Ammonia (R00220, EC 4.3.1.17, 4.3.1.19). Catalysed by threonine dehydratase: 121424071; L-serine/L-threonine ammonia-lyase: 121408374.
2-Oxoglutarate <=> L-Glutamate. L-Alanine + 2-Oxoglutarate <=> Pyruvate + L-Glutamate (R00258, EC 2.6.1.2). Catalysed by alanine transaminase: 121407064.
(S)-1-Pyrroline-5-carboxylate => L-Proline. L-Proline + NAD+ <=> (S)-1-Pyrroline-5-carboxylate + NADH + H+ (R01248, EC 1.5.1.2). Catalysed by pyrroline-5-carboxylate reductase: 121416726, 121422765, 121429015.
O-Phospho-L-serine => L-Cysteine. O-Phospho-L-serine + Hydrogen sulfide <=> L-Cysteine + Orthophosphate (R07274, EC 2.5.1.47). Catalysed by cysteine synthase: 121419147.
L-Phenylalanine => L-Tyrosine. Tetrahydrobiopterin + L-Phenylalanine + Oxygen <=> Dihydrobiopterin + L-Tyrosine + H2O (R01795, EC 1.14.16.1). Catalysed by phenylalanine-4-hydroxylase: 121405689, 121405980.
L-Leucine <=> 4-Methyl-2-oxopentanoate. L-Leucine + 2-Oxoglutarate <=> 4-Methyl-2-oxopentanoate + L-Glutamate (R01090, EC 2.6.1.42). Catalysed by branched-chain amino acid aminotransferase: 121422063, 121422143.

Other genes on the map:
121413135: putative glutamate synthase [NADPH] [K00264; EC 1.4.1.14]
121414431: putative glutamate synthase [NADPH] [K00264; EC 1.4.1.14]
121414432: putative glutamate synthase [NADPH] isoform X1 [K00264; EC 1.4.1.14]
121414433: putative glutamate synthase [NADPH] [K00264; EC 1.4.1.14]

Modules complete in this genome:
Serine biosynthesis, glycerate-3P => serine (M00020)
Urea cycle (M00029)
Cysteine biosynthesis, homocysteine + serine => cysteine (M00338)
Citrate cycle, first carbon oxidation, oxaloacetate => 2-oxoglutarate (M00010)
Glycolysis, core module involving three-carbon compounds (M00002)
PRPP biosynthesis, ribose-5P => PRPP (M00005)
Pentose phosphate pathway, non-oxidative phase, fructose-6P => ribose-5P (M00007)
Proline biosynthesis, glutamate => proline (M00015)
Arginine biosynthesis, ornithine => arginine (M00844)
